Glycolysis/gluconeogenesis in Escherichia coli 99 1762
Subsystem of AGORA2 Escherichia coli 99 1762, a genome-scale metabolic model of Escherichia coli 99 1762, version 2.01. It holds 38 reactions and 65 genes.

reaction | equation | compartment | EC | gene rule | PMID
6-phospho-beta-glucosidase | H2O + Salicin 6-phosphate => 2-(Hydroxymethyl)phenol + D-Glucose 6-phosphate | cytosol | 3.2.1.86 | BC32_RS06670 or WP_000110348.1 or WP_000078748.1 or WP_001310226.1 | -
alpha-D-Glucose 6-phosphate ketol-isomerase | D-Glucose 6-phosphate <=> beta-D-glucose 6-phosphate | cytosol | 5.3.1.9 | WP_000789986.1 or BC32_RS01425 | -
beta-D-Glucose 6-phosphate ketol-isomerase | beta-D-glucose 6-phosphate <=> D-Fructose 6-phosphate | cytosol | 5.3.1.9 | WP_000789986.1 or BC32_RS01425 | -
Phosphofructokinase | ATP + D-Fructose 6-phosphate => ADP + D-Fructose 1,6-bisphosphate + H+ | cytosol | 2.7.1.11 | 1005435.3.2395_23.peg or 1005435.3.4908_22.peg | -
Fructose-Bisphosphate Aldolase | D-Fructose 1,6-bisphosphate <=> Dihydroxyacetone phosphate + Glyceraldehyde 3-phosphate | cytosol | 4.1.2.13 | 1005435.3.2866_4.peg or 1005435.3.3873_5.peg or 1005435.3.4416_5.peg | -
Triose-Phosphate Isomerase | Dihydroxyacetone phosphate <=> Glyceraldehyde 3-phosphate | cytosol | 5.3.1.1 | 1005435.3.4912_45.peg | -
Glyceraldehyde-3-Phosphate Dehydrogenase | Glyceraldehyde 3-phosphate + NAD+ + phosphate <=> 3-Phospho-D-glyceroyl phosphate + H+ + NADH | cytosol | 1.2.1.12, 1.2.1.59 | - | -
Acylphosphatase | 3-Phospho-D-glyceroyl phosphate + H2O => 3-Phospho-D-glycerate + H+ + phosphate | cytosol | 3.6.1.7 | BC32_RS18010 | -
Phosphoglycerate Kinase | 3-Phospho-D-glycerate + ATP <=> 3-Phospho-D-glyceroyl phosphate + ADP | cytosol | 2.7.2.3 | 1005435.3.3874_30.peg | -
Diphosphoglyceromutase | 3-Phospho-D-glyceroyl phosphate <=> 2,3-bisphosphonato-D-glycerate(5-) + H+ | cytosol | 5.4.2.4 | BC32_RS11560 or BC32_RS24005 or BC32_RS24095 or BC32_RS17225 | -
Phosphoglycerate Mutase | D-Glycerate 2-phosphate <=> 3-Phospho-D-glycerate | cytosol | 5.4.2.1, 5.4.2.11, 5.4.2.12 | 1005435.3.1080_33.peg or 1005435.3.243_33.peg or 1005435.3.4477_34.peg | -
Fructose-Bisphosphatase | D-Fructose 1,6-bisphosphate + H2O => D-Fructose 6-phosphate + phosphate | cytosol | 3.1.3.11 | 1005435.3.3883_10.peg or 1005435.3.4918_10.peg or 1005435.3.5231_8.peg | -
Glucose-6-Phosphate Isomerase | D-Glucose 6-phosphate <=> D-Fructose 6-phosphate | cytosol | 5.3.1.9 | 1005435.3.4993_27.peg | -
phosphoglucomutase | beta D-Glucose 1-phosphate <=> beta-D-glucose 6-phosphate | cytosol | 5.4.2.2 | (WP_000775783.1 or BC32_RS15005) or (BC32_RS15005 or WP_000775783.1) | -
Phosphoglucomutase | D-Glucose 1-phosphate <=> D-Glucose 6-phosphate | cytosol | 5.4.2.2, 5.4.2.5, 5.4.2.8 | BC32_RS19585 or (WP_000775783.1 or BC32_RS15005) | -
Salicin 6 phosphate glucohydrolase | H2O + Salicin 6-phosphate => 2-(Hydroxymethyl)phenol + beta-D-glucose 6-phosphate | cytosol | 3.2.1.86 | BC32_RS07660 or (BC32_RS06670 or WP_001310226.1 or WP_000078748.1 or WP_000110348.1) or (BC32_RS06670 or WP_001310226.1 or WP_000078748.1 or WP_000110348.1) | -
Arbutin 6-phosphate glucohydrolase | Arbutin 6-phosphate + H2O => D-Glucose 6-phosphate + Hydroquinone | cytosol | 3.2.1.86 | WP_000110348.1 or WP_001310226.1 or WP_000078748.1 or BC32_RS06670 | -
Arbutin 6-phosphate glucohydrolase | Arbutin 6-phosphate + H2O => beta-D-glucose 6-phosphate + Hydroquinone | cytosol | 3.2.1.86 | BC32_RS07660 or (BC32_RS06670 or WP_001310226.1 or WP_000078748.1 or WP_000110348.1) or (BC32_RS06670 or WP_000110348.1 or WP_000078748.1 or WP_001310226.1) | -
alpha-D-Hexose 1-phosphate 1,6-phosphomutase | alpha-D-Hexose 1-phosphate <=> alpha-D-Hexose 6-phosphate | cytosol | - | WP_000775783.1 or BC32_RS15005 | -
alcohol dehydrogenase (ethanol) | Ethanol + NAD+ <=> Acetaldehyde + H+ + NADH | cytosol | 1.1.1.1, 1.1.1.71 | (BC32_RS21255 or BC32_RS15725 or BC32_RS14465 or BC32_RS23925 or BC32_RS00190) or (BC32_RS15725 or BC32_RS21255 or BC32_RS23925 or BC32_RS14465 or BC32_RS00190) | -
Aldehyde Dehydrogenase (Acetaldehyde, NAD) | Acetaldehyde + H2O + NAD+ => Acetate + 2 H+ + NADH | cytosol | 1.2.1.3, 1.2.1.5 | WP_000153502.1 or WP_001301920.1 or WP_000048659.1 or WP_001075665.1 or WP_000115947.1 | -
Acetyl Coenzyme A Synthetase | Acetate + ATP + CoA => Acetyl-CoA + AMP + Diphosphate | cytosol | 6.2.1.1 | WP_000078217.1 or BC32_RS01140 | -
pyruvate dehydrogenase (dihydrolipoamide) reversible | S-Acetyldihydrolipoamide + CoA <=> Acetyl-CoA + dihydrolipoamide | cytosol | 2.3.1.12 | BC32_RS22435 | -
pyruvate dehydrogenase (dihydrolipoamide dehydrogenase) | dihydrolipoamide + NAD+ => H+ + lipoamide + NADH | cytosol | 1.8.1.4 | BC32_RS22430 or BC32_RS22430 or BC32_RS21405 | -
aldehyde dehydrogenase D glyceraldehyde NAD | D-Glyceraldehyde + H2O + NAD+ => D-glycerate + 2 H+ + NADH | cytosol | - | WP_001075665.1 or WP_000048659.1 or WP_000115947.1 or WP_000153502.1 or WP_001301920.1 | -
6-phospho-beta-glucosidase | 6-Phospho-beta-D-glucosyl-(1,4)-D-glucose + H2O => D-Glucose 6-phosphate + D-glucose | cytosol | 3.2.1.86 | (WP_001310226.1 or WP_000078748.1 or WP_000110348.1 or BC32_RS06670) or (WP_000110348.1 or WP_001310226.1 or WP_000078748.1 or BC32_RS06670) | -
aldose 1-epimerase (glucose), reversible | beta D-glucose <=> D-glucose | cytosol | 5.1.3.3 | (WP_001167549.1 or BC32_RS19250) or BC32_RS19235 | -
Hexokinase (D-Glucose:ATP) | ATP + D-glucose => ADP + D-Glucose 6-phosphate + H+ | cytosol | 2.7.1.1, 2.7.1.2 | WP_000170346.1 or BC32_RS09130 | -
Enolase | D-Glycerate 2-phosphate <=> H2O + Phosphoenolpyruvate | cytosol | 4.2.1.11 | 1005435.3.3701_3.peg | -
Pyruvate Kinase | ADP + H+ + Phosphoenolpyruvate => ATP + Pyruvate | cytosol | 2.7.1.40 | 1005435.3.2345_36.peg or 1005435.3.2539_36.peg | -
L-Lactate Dehydrogenase | L-lactate + NAD+ <=> H+ + NADH + Pyruvate | cytosol | 1.1.1.27 | BC32_RS03770 or BC32_RS03770 | -
phosphoenolpyruvate synthase | ATP + H2O + Pyruvate => AMP + 2 H+ + Phosphoenolpyruvate + phosphate | cytosol | 2.7.9.2 | BC32_RS13390 or WP_000069325.1 | -
fructose-1-phosphate kinase | ATP + D-Fructose 1-phosphate => ADP + D-Fructose 1,6-bisphosphate + H+ | cytosol | 2.7.1.56 | (unknown gene and (BC32_RS10465 or WP_000091263.1)) or (BC32_RS19245 or WP_000053415.1) | -
Glucose-1-phosphatase, irreversible | D-Glucose 1-phosphate + H2O => D-glucose + phosphate | cytosol | - | BC32_RS17620 | -
glucose-1-phosphate adenylyltransferase | ATP + D-Glucose 1-phosphate + H+ => ADP alpha-D-glucoside(2-) + Diphosphate | cytosol | 2.7.7.27 | unknown gene and (BC32_RS04385 or WP_000253975.1) | -
ATPD-glucose 6-phosphotransferase | ATP + beta D-glucose => ADP + beta-D-glucose 6-phosphate + H+ | cytosol | 2.7.1.1 | BC32_RS09130 or WP_000170346.1 | -
3-Phospho-D-erythronate hydro-lyase | 3-Phospho-D-erythronate <=> H2O + Phosphoenol-4-deoxy-3-tetrulosonate | cytosol | - | WP_001255621.1 or BC32_RS10030 | -
Phosphofructokinase | ATP + D-Tagatose 6-phosphate => ADP + H+ + D-Tagatose 1,6-biphosphate | cytosol | 2.7.1.11 | (unknown gene and (WP_000091263.1 or BC32_RS10465)) or BC32_RS01820 or (BC32_RS19245 or WP_000053415.1) | -